One subsystem of Path2Models BMID000000142339, a genome-scale metabolic model of Mycobacterium canettii CIPT 140070017: 22 reactions and 15 genes.
The model assigns no subsystems; reactions are grouped by the KEGG pathway of their KEGG reaction, so a group may be only a fragment of its pathway. Arrows are two-way because the pipeline did not curate directions.

- H(+) + (6R)-5,10-methylenetetrahydrofolate + dUMP + NADPH <=> dTMP + NADP(+) + (6S)-5,6,7,8-tetrahydrofolate in the intracellular. 5,10-methylenetetrahydrofolate,NADPH:dUMP C-methyltransferase (EC 2.1.1.148), encoded by BN45_51138.
- (6R)-5,10-methylenetetrahydrofolate + dUMP <=> dTMP + dihydrofolate(2-) in the intracellular. 5,10-Methylenetetrahydrofolate:dUMP C-methyltransferase (EC 2.1.1.45), encoded by BN45_51148.
- H(+) + NADH(2-) + dihydrofolate(2-) <=> (6S)-5,6,7,8-tetrahydrofolate + NAD(+) in the intracellular. 5,6,7,8-tetrahydrofolate:NAD+ oxidoreductase (EC 1.5.1.3), encoded by BN45_51147.
- H(+) + NADH(2-) + folate <=> dihydrofolate(2-) + NAD(+) in the intracellular. dihydrofolate:NAD+ oxidoreductase (EC 1.5.1.3), encoded by BN45_51147.
- H(+) + dihydrofolate(2-) + NADPH <=> NADP(+) + (6S)-5,6,7,8-tetrahydrofolate in the intracellular. 5,6,7,8-tetrahydrofolate:NADP+ oxidoreductase (EC 1.5.1.3), encoded by BN45_51147.
- H(+) + NADPH + folate <=> dihydrofolate(2-) + NADP(+) in the intracellular. dihydrofolate:NADP+ oxidoreductase (EC 1.5.1.3), encoded by BN45_51147.
- (6R)-5,10-methylenetetrahydrofolate + NADP(+) <=> (6R)-5,10-methenyltetrahydrofolate + NADPH in the intracellular. 5,10-methylenetetrahydrofolate:NADP+ oxidoreductase (EC 1.5.1.5), encoded by BN45_60388.
- H2O + N(1)-(5-phospho-D-ribosyl)glycinamide(1-) + (6R)-5,10-methenyltetrahydrofolate <=> 2 H(+) + N(2)-formyl-N(1)-(5-phospho-D-ribosyl)glycinamide(2-) + (6S)-5,6,7,8-tetrahydrofolate in the intracellular. R04326 (EC 2.1.2.2), encoded by BN45_10433 or BN45_20265.
- H(+) + N(2)-formyl-N(1)-(5-phospho-D-ribosyl)glycinamide(2-) + (6S)-5,6,7,8-tetrahydrofolate <=> 10-formyltetrahydrofolate(2-) + N(1)-(5-phospho-D-ribosyl)glycinamide(1-) in the intracellular. 10-Formyltetrahydrofolate:5'-phosphoribosylglycinamide formyltransferase (EC 2.1.2.2), encoded by BN45_10433 or BN45_20265 or BN45_20266.
- 10-formyltetrahydrofolate(2-) + 5-amino-1-(5-phospho-D-ribosyl)imidazole-4-carboxamide(2-) <=> 5-formamido-1-(5-phospho-D-ribosyl)imidazole-4-carboxamide(2-) + (6S)-5,6,7,8-tetrahydrofolate in the intracellular. 10-Formyltetrahydrofolate:5'-phosphoribosyl-5-amino-4-imidazolecarboxamide formyltransferase (EC 2.1.2.3), encoded by BN45_20266 or BN45_10433 or BN45_20265.
- (6R)-5,10-methylenetetrahydrofolate + H2O + glycine <=> L-serine + (6S)-5,6,7,8-tetrahydrofolate in the intracellular. 5,10-Methylenetetrahydrofolate:glycine hydroxymethyltransferase (EC 2.1.2.1), encoded by BN45_10082 or BN45_30135 or BN45_50537.
- NH4(+) + dihydrolipoylprotein + (6R)-5,10-methylenetetrahydrofolate <=> (6S)-5,6,7,8-tetrahydrofolate + S(8)-aminomethyldihydrolipoylprotein in the intracellular. S-aminomethyldihydrolipoylprotein:(6S)-tetrahydrofolate aminomethyltransferase (ammonia-forming) (EC 2.1.2.10), encoded by BN45_50537 or BN45_10082 or BN45_30135.
- L-methionine zwitterion + (6S)-5,6,7,8-tetrahydrofolate <=> homocysteine zwitterion + 5-methyltetrahydrofolate(2-) in the intracellular. 5-Methyltetrahydrofolate:L-homocysteine S-methyltransferase (EC 2.1.1.13, 2.1.1.14), encoded by BN45_50445 or BN45_30183 or BN45_50841.
- H2O + 10-formyltetrahydrofolate(2-) <=> H(+) + formate + (6S)-5,6,7,8-tetrahydrofolate in the intracellular. 10-Formyltetrahydrofolate amidohydrolase (EC 3.5.1.10), encoded by BN45_51377.
- ATP + formate + (6S)-5,6,7,8-tetrahydrofolate <=> 10-formyltetrahydrofolate(2-) + ADP + phosphate in the intracellular. Formate:tetrahydrofolate ligase (ADP-forming) (EC 3.5.4.9, 6.3.4.3), encoded by BN45_10433 or BN45_20265 or BN45_20266.
- H2O + (6R)-5,10-methenyltetrahydrofolate <=> H(+) + 10-formyltetrahydrofolate(2-) in the intracellular. 5,10-Methenyltetrahydrofolate 5-hydrolase (decyclizing) (EC 3.5.4.9, 6.3.4.3), encoded by BN45_60388.
- (6S)-5,6,7,8-tetrahydrofolate + N-formylmethionyl-tRNA(fMet) <=> 10-formyltetrahydrofolate(2-) + Met-tRNA(Met) in the intracellular. 10-Formyltetrahydrofolate:L-methionyl-tRNA N-formyltransferase (EC 2.1.2.9), encoded by BN45_30498.
- 2 H(+) + 2 NADH(2-) + folate <=> (6S)-5,6,7,8-tetrahydrofolate + 2 NAD(+) in the intracellular. 5,6,7,8-tetrahydrofolate:NAD+ oxidoreductase (EC 1.5.1.3), encoded by BN45_51147.
- (6R)-5,10-methylenetetrahydrofolate + NAD(+) <=> NADH(2-) + (6R)-5,10-methenyltetrahydrofolate in the intracellular. 5,10-methylenetetrahydrofolate:NAD+ oxidoreductase (EC 1.5.1.15, 1.5.1.5), encoded by BN45_60388.
- H2O + (6R)-5,10-methenyltetrahydrofolate <=> H(+) + 5-Formyltetrahydrofolate in the intracellular. S-Aminomethyldihydrolipoylprotein:(6S)-tetrahydrofolate aminomethyltransferase (ammonia-forming) (EC 2.1.2.10), encoded by BN45_50537.
- 2 H(+) + 2 NADPH + folate <=> 2 NADP(+) + (6S)-5,6,7,8-tetrahydrofolate in the intracellular. 5,6,7,8-tetrahydrofolate:NADP+ oxidoreductase (EC 1.5.1.3), encoded by BN45_51147.
- D-alanine zwitterion + (6R)-5,10-methylenetetrahydrofolate + H2O <=> 2-methylserine zwitterion + (6S)-5,6,7,8-tetrahydrofolate in the intracellular. 5,10-Methylenetetrahydrofolate:D-alanine 2-hydroxymethyltransferase (EC 2.1.2.7), encoded by BN45_10082 or BN45_30135 or BN45_50537.

Subsystem: One carbon pool by folate